One subsystem of Core_model_1_0_0_alpha (Subasree514/Flux_Simulations), a genome-scale metabolic model of an organism or community that the file does not name: 27 reactions.

1. ACONITATEDEHYDR-RXN:Aconitate hydratase, EC 4.2.1.3
   Citrate ⇌ H2O + CIS-ACONITATE  (cytoplasm)

2. ACONITATEHYDR-RXN:NIL, EC 4.2.1.3
   CIS-ACONITATE + H2O ⇌ THREO-DS-ISO-CITRATE  (cytoplasm)

3. ISOCITDEH-RXN:Isocitrate dehydrogenase (NADP+), EC 1.1.1.42
   NADP + THREO-DS-ISO-CITRATE ⇌ 2-KETOGLUTARATE + CARBON-DIOXIDE + NADPH  (cytoplasm)

4. ASPAMINOTRANS-RXN:Aspartate aminotransferase, EC 2.6.1.1
   2-KETOGLUTARATE + L-ASPARTATE ⇌ L-Glutamate + OXALACETIC_ACID  (cytoplasm)

5. MALATE-DEH-RXN:Malate dehydrogenase, EC 1.1.1.37
   L-Malate + NAD ⇌ H+ + NADH + OXALACETIC_ACID  (cytoplasm)

6. ASPAMINOTRANS-RXN:Aspartate aminotransferase, EC 2.6.1.1
   L-ASPARTATE + 2-KETOGLUTARATE ⇌ OXALACETIC_ACID + L-Glutamate  (plastid)

7. MALATE-DEH-RXN:Malate dehydrogenase, EC 1.1.1.37
   L-Malate + NAD ⇌ H+ + NADH + OXALACETIC_ACID  (plastid)

8. FUMHYDR-RXN:Fumarate hydratase, EC 4.2.1.2
   H2O + Fumarate ⇌ L-Malate  (cytoplasm)

9. INORGPYROPHOSPHAT-RXN:Inorganic pyrophosphatase, EC 3.6.1.1
   H2O + PPi → 2 Pi + H+  (mitochondrion)

10. ISOCITDEH-RXN:Isocitrate dehydrogenase (NADP+), EC 1.1.1.42
   THREO-DS-ISO-CITRATE + NADP ⇌ CARBON-DIOXIDE + 2-KETOGLUTARATE + NADPH  (peroxisome)

11. ASPAMINOTRANS-RXN:Aspartate aminotransferase, EC 2.6.1.1
   L-ASPARTATE + 2-KETOGLUTARATE ⇌ OXALACETIC_ACID + L-Glutamate  (peroxisome)

12. CITSYN-RXN:Citrate (si)-synthase, EC 2.3.3.1
   H2O + OXALACETIC_ACID + ACETYL-COA → Citrate + H+ + CO-A  (peroxisome)

13. MALATE-DEH-RXN:Malate dehydrogenase, EC 1.1.1.37
   L-Malate + NAD ⇌ H+ + NADH + OXALACETIC_ACID  (peroxisome)

14. PEPCARBOX-RXN:Phosphoenolpyruvate carboxylase, EC 4.1.1.31
   H2CO3 + PHOSPHO-ENOL-PYRUVATE → Pi + OXALACETIC_ACID  (cytoplasm)

15. 2OXOGLUTARATEDEH-RXN:NIL
   CO-A + 2-KETOGLUTARATE + NAD → CARBON-DIOXIDE + SUC-COA + NADH  (mitochondrion)

16. ISOCITDEH-RXN:Isocitrate dehydrogenase (NADP+), EC 1.1.1.42
   THREO-DS-ISO-CITRATE + NADP ⇌ NADPH + CARBON-DIOXIDE + 2-KETOGLUTARATE  (mitochondrion)

17. ASPAMINOTRANS-RXN:Aspartate aminotransferase, EC 2.6.1.1
   L-ASPARTATE + 2-KETOGLUTARATE ⇌ L-Glutamate + OXALACETIC_ACID  (mitochondrion)

18. CITSYN-RXN:Citrate (si)-synthase, EC 2.3.3.1
   H2O + OXALACETIC_ACID + ACETYL-COA → Citrate + CO-A + H+  (mitochondrion)

19. ACONITATEDEHYDR-RXN:Aconitate hydratase, EC 4.2.1.3
   Citrate ⇌ H2O + CIS-ACONITATE  (mitochondrion)

20. ACONITATEHYDR-RXN:NIL, EC 4.2.1.3
   H2O + CIS-ACONITATE ⇌ THREO-DS-ISO-CITRATE  (mitochondrion)

21. ISOCITRATE-DEHYDROGENASE-NAD+-RXN:Isocitrate dehydrogenase (NAD+), EC 1.1.1.41
   THREO-DS-ISO-CITRATE + NAD → CARBON-DIOXIDE + 2-KETOGLUTARATE + NADH  (mitochondrion)

22. MALATE-DEH-RXN:Malate dehydrogenase, EC 1.1.1.37
   L-Malate + NAD ⇌ OXALACETIC_ACID + H+ + NADH  (mitochondrion)

23. SUCCCOASYN-RXN:Succinate--CoA ligase (ADP-forming), EC 6.2.1.5
   Pi + SUC-COA + ADP → CO-A + ATP + Succinate  (mitochondrion)

24. SUCCINATE-DEHYDROGENASE-UBIQUINONE-RXN:Succinate dehydrogenase (ubiquinone), EC 1.3.5.1
   Succinate [mitochondrion] + UBIQUINONE [mitochondrion innermembrane interacting with inter membrane space] → Fumarate [mitochondrion] + UBIQUINOL [mitochondrion innermembrane interacting with inter membrane space]

25. FUMHYDR-RXN:Fumarate hydratase, EC 4.2.1.2
   Fumarate + H2O ⇌ L-Malate  (mitochondrion)

26. SUCCINATE-DEHYDROGENASE-UBIQUINONE-RXN:Succinate dehydrogenase (ubiquinone), EC 1.3.5.1
   UBIQUINONE [mitochondrion innermembrane interacting with cristal space] + Succinate [mitochondrion] → Fumarate [mitochondrion] + UBIQUINOL [mitochondrion innermembrane interacting with cristal space]

27. SUCCINYL-COA-HYDROLASE-RXN:Succinyl-CoA hydrolase, EC 3.1.2.3
   SUC-COA + H2O → H+ + CO-A + Succinate  (mitochondrion)

Subsystem: TCA cycle II (plants)